Water-water cycle in an organism or community that the file does not name (part 19 of 20)
Subsystem of Model Exported from COBRA Toolbox (emilpaulitz/PCM), a genome-scale metabolic model of an organism or community that the file does not name. It holds 539 reactions and 60 genes.

- 2 H2O, water [chloroplast] + 4 H+, proton [chloroplast] + 4 Photon [chloroplast] + 2 Plastoquinone-9 [chloroplast] + 0.00585607 prot_G00237 [chloroplast] + 0.0043989 prot_G00266 [chloroplast] + 0.00847227 prot_G00352 [chloroplast] + 0.00840804 prot_G00479 [chloroplast] + 0.00411388 prot_G00580 [chloroplast] + 0.00354605 prot_G00643 [chloroplast] + 0.00334461 prot_G00708 [chloroplast] + 0.00747528 prot_G00957 [chloroplast] + 0.0106338 prot_G01275 [chloroplast] + 0.0118793 prot_G01579 [chloroplast] + 0.011988 prot_G01631 [chloroplast] + 0.0254697 prot_G01636 [chloroplast] + 0.0033811 prot_G01646 [chloroplast] + 0.00878283 prot_G01652 [chloroplast] + 0.00342562 prot_P56779 [chloroplast] + 0.00150243 prot_P56781 [chloroplast] + 0.0025454 prot_P56782 [chloroplast] + 0.00239724 prot_P56790 [chloroplast] + 0.00163125 prot_P60129 [chloroplast] + 0.00139477 prot_P61839 [chloroplast] + 0.00161446 prot_P62095 [chloroplast] + 0.00152104 prot_P62100 [chloroplast] + 0.00138054 prot_P62109 [chloroplast] + 0.00172321 prot_P62113 [chloroplast] -> O2, oxygen [chloroplast] + 4 H+, proton [thylakoidLumen] + 2 Plastoquinol-9 [chloroplast]. photosystem II (EC 1.10.3.9), encoded by ATTul_0_CG10090 and ATTul_0_CG10260 and ATTul_0_CG10500 and ATTul_0_CG10670 and ATTul_0_CG10850 and ATTul_0_1G42870 and ATTul_0_1G60580 and ATTul_0_1G71310 and ATTul_0_2G14110 and ATTul_0_2G29660 and ATTul_0_2G29840 and ATTul_0_3G30210 and ATTul_0_4G15100 and ATTul_0_5G64820 and AtCg00070 and AtCg00080 and AtCg00220 and AtCg00300 and AtCg00550 and AtCg00560 and AtCg00570 and AtCg00580 and AtCg00690 and AtCg00700.
- 2 H2O, water [chloroplast] + 4 H+, proton [chloroplast] + 4 Photon [chloroplast] + 2 Plastoquinone-9 [chloroplast] + 0.00585607 prot_G00237 [chloroplast] + 0.0043989 prot_G00266 [chloroplast] + 0.00847227 prot_G00352 [chloroplast] + 0.00840804 prot_G00479 [chloroplast] + 0.00411388 prot_G00580 [chloroplast] + 0.00354605 prot_G00643 [chloroplast] + 0.00334461 prot_G00708 [chloroplast] + 0.00747528 prot_G00957 [chloroplast] + 0.0106338 prot_G01275 [chloroplast] + 0.0118793 prot_G01579 [chloroplast] + 0.011988 prot_G01631 [chloroplast] + 0.0033811 prot_G01646 [chloroplast] + 0.0115804 prot_G01647 [chloroplast] + 0.0170967 prot_G01665 [chloroplast] + 0.00342562 prot_P56779 [chloroplast] + 0.00150243 prot_P56781 [chloroplast] + 0.0025454 prot_P56782 [chloroplast] + 0.00239724 prot_P56790 [chloroplast] + 0.00163125 prot_P60129 [chloroplast] + 0.00139477 prot_P61839 [chloroplast] + 0.00161446 prot_P62095 [chloroplast] + 0.00152104 prot_P62100 [chloroplast] + 0.00138054 prot_P62109 [chloroplast] + 0.00172321 prot_P62113 [chloroplast] -> O2, oxygen [chloroplast] + 4 H+, proton [thylakoidLumen] + 2 Plastoquinol-9 [chloroplast]. photosystem II (EC 1.10.3.9), encoded by ATTul_0_CG10090 and ATTul_0_CG10100 and ATTul_0_CG10660 and ATTul_0_CG10670 and ATTul_0_CG10850 and ATTul_0_1G42870 and ATTul_0_1G60580 and ATTul_0_1G71310 and ATTul_0_2G14110 and ATTul_0_2G29660 and ATTul_0_2G29840 and ATTul_0_3G30210 and ATTul_0_4G15100 and ATTul_0_5G64820 and AtCg00070 and AtCg00080 and AtCg00220 and AtCg00300 and AtCg00550 and AtCg00560 and AtCg00570 and AtCg00580 and AtCg00690 and AtCg00700.
- 2 H2O, water [chloroplast] + 4 H+, proton [chloroplast] + 4 Photon [chloroplast] + 2 Plastoquinone-9 [chloroplast] + 0.00585607 prot_G00237 [chloroplast] + 0.0043989 prot_G00266 [chloroplast] + 0.00847227 prot_G00352 [chloroplast] + 0.00840804 prot_G00479 [chloroplast] + 0.00411388 prot_G00580 [chloroplast] + 0.00354605 prot_G00643 [chloroplast] + 0.00334461 prot_G00708 [chloroplast] + 0.00747528 prot_G00957 [chloroplast] + 0.0106338 prot_G01275 [chloroplast] + 0.0254697 prot_G01577 [chloroplast] + 0.0118793 prot_G01579 [chloroplast] + 0.0033811 prot_G01591 [chloroplast] + 0.011988 prot_G01631 [chloroplast] + 0.0170967 prot_G01648 [chloroplast] + 0.00342562 prot_P56779 [chloroplast] + 0.00150243 prot_P56781 [chloroplast] + 0.0025454 prot_P56782 [chloroplast] + 0.00239724 prot_P56790 [chloroplast] + 0.00163125 prot_P60129 [chloroplast] + 0.00139477 prot_P61839 [chloroplast] + 0.00161446 prot_P62095 [chloroplast] + 0.00152104 prot_P62100 [chloroplast] + 0.00138054 prot_P62109 [chloroplast] + 0.00172321 prot_P62113 [chloroplast] -> O2, oxygen [chloroplast] + 4 H+, proton [thylakoidLumen] + 2 Plastoquinol-9 [chloroplast]. photosystem II (EC 1.10.3.9), encoded by ATTul_0_CG10090 and ATTul_0_CG10180 and ATTul_0_CG10590 and ATTul_0_CG10600 and ATTul_0_CG10850 and ATTul_0_1G42870 and ATTul_0_1G60580 and ATTul_0_1G71310 and ATTul_0_2G14110 and ATTul_0_2G29660 and ATTul_0_2G29840 and ATTul_0_3G30210 and ATTul_0_4G15100 and ATTul_0_5G64820 and AtCg00070 and AtCg00080 and AtCg00220 and AtCg00300 and AtCg00550 and AtCg00560 and AtCg00570 and AtCg00580 and AtCg00690 and AtCg00700.
- 2 H2O, water [chloroplast] + 4 H+, proton [chloroplast] + 4 Photon [chloroplast] + 2 Plastoquinone-9 [chloroplast] + 0.00585607 prot_G00237 [chloroplast] + 0.0043989 prot_G00266 [chloroplast] + 0.00847227 prot_G00352 [chloroplast] + 0.00840804 prot_G00479 [chloroplast] + 0.00411388 prot_G00580 [chloroplast] + 0.00354605 prot_G00643 [chloroplast] + 0.00334461 prot_G00708 [chloroplast] + 0.00747528 prot_G00957 [chloroplast] + 0.0106338 prot_G01275 [chloroplast] + 0.0118793 prot_G01579 [chloroplast] + 0.0033811 prot_G01591 [chloroplast] + 0.011988 prot_G01631 [chloroplast] + 0.0254697 prot_G01636 [chloroplast] + 0.00878283 prot_G01652 [chloroplast] + 0.00342562 prot_P56779 [chloroplast] + 0.00150243 prot_P56781 [chloroplast] + 0.0025454 prot_P56782 [chloroplast] + 0.00239724 prot_P56790 [chloroplast] + 0.00163125 prot_P60129 [chloroplast] + 0.00139477 prot_P61839 [chloroplast] + 0.00161446 prot_P62095 [chloroplast] + 0.00152104 prot_P62100 [chloroplast] + 0.00138054 prot_P62109 [chloroplast] + 0.00172321 prot_P62113 [chloroplast] -> O2, oxygen [chloroplast] + 4 H+, proton [thylakoidLumen] + 2 Plastoquinol-9 [chloroplast]. photosystem II (EC 1.10.3.9), encoded by ATTul_0_CG10090 and ATTul_0_CG10260 and ATTul_0_CG10500 and ATTul_0_CG10600 and ATTul_0_CG10850 and ATTul_0_1G42870 and ATTul_0_1G60580 and ATTul_0_1G71310 and ATTul_0_2G14110 and ATTul_0_2G29660 and ATTul_0_2G29840 and ATTul_0_3G30210 and ATTul_0_4G15100 and ATTul_0_5G64820 and AtCg00070 and AtCg00080 and AtCg00220 and AtCg00300 and AtCg00550 and AtCg00560 and AtCg00570 and AtCg00580 and AtCg00690 and AtCg00700.
- 2 H2O, water [chloroplast] + 4 H+, proton [chloroplast] + 4 Photon [chloroplast] + 2 Plastoquinone-9 [chloroplast] + 0.00585607 prot_G00237 [chloroplast] + 0.0043989 prot_G00266 [chloroplast] + 0.00847227 prot_G00352 [chloroplast] + 0.00840804 prot_G00479 [chloroplast] + 0.00411388 prot_G00580 [chloroplast] + 0.00354605 prot_G00643 [chloroplast] + 0.00334461 prot_G00708 [chloroplast] + 0.00747528 prot_G00957 [chloroplast] + 0.0106338 prot_G01275 [chloroplast] + 0.0118793 prot_G01579 [chloroplast] + 0.0033811 prot_G01591 [chloroplast] + 0.011988 prot_G01631 [chloroplast] + 0.0115804 prot_G01647 [chloroplast] + 0.0170967 prot_G01665 [chloroplast] + 0.00342562 prot_P56779 [chloroplast] + 0.00150243 prot_P56781 [chloroplast] + 0.0025454 prot_P56782 [chloroplast] + 0.00239724 prot_P56790 [chloroplast] + 0.00163125 prot_P60129 [chloroplast] + 0.00139477 prot_P61839 [chloroplast] + 0.00161446 prot_P62095 [chloroplast] + 0.00152104 prot_P62100 [chloroplast] + 0.00138054 prot_P62109 [chloroplast] + 0.00172321 prot_P62113 [chloroplast] -> O2, oxygen [chloroplast] + 4 H+, proton [thylakoidLumen] + 2 Plastoquinol-9 [chloroplast]. photosystem II (EC 1.10.3.9), encoded by ATTul_0_CG10090 and ATTul_0_CG10100 and ATTul_0_CG10600 and ATTul_0_CG10660 and ATTul_0_CG10850 and ATTul_0_1G42870 and ATTul_0_1G60580 and ATTul_0_1G71310 and ATTul_0_2G14110 and ATTul_0_2G29660 and ATTul_0_2G29840 and ATTul_0_3G30210 and ATTul_0_4G15100 and ATTul_0_5G64820 and AtCg00070 and AtCg00080 and AtCg00220 and AtCg00300 and AtCg00550 and AtCg00560 and AtCg00570 and AtCg00580 and AtCg00690 and AtCg00700.
- 2 H2O, water [chloroplast] + 4 H+, proton [chloroplast] + 4 Photon [chloroplast] + 2 Plastoquinone-9 [chloroplast] + 0.00585607 prot_G00237 [chloroplast] + 0.0043989 prot_G00266 [chloroplast] + 0.00847227 prot_G00352 [chloroplast] + 0.00840804 prot_G00479 [chloroplast] + 0.00411388 prot_G00580 [chloroplast] + 0.00354605 prot_G00643 [chloroplast] + 0.00334461 prot_G00708 [chloroplast] + 0.00747528 prot_G00957 [chloroplast] + 0.0106338 prot_G01275 [chloroplast] + 0.0118793 prot_G01579 [chloroplast] + 0.011988 prot_G01631 [chloroplast] + 0.0033811 prot_G01646 [chloroplast] + 0.0115804 prot_G01647 [chloroplast] + 0.0170967 prot_G01648 [chloroplast] + 0.00342562 prot_P56779 [chloroplast] + 0.00150243 prot_P56781 [chloroplast] + 0.0025454 prot_P56782 [chloroplast] + 0.00239724 prot_P56790 [chloroplast] + 0.00163125 prot_P60129 [chloroplast] + 0.00139477 prot_P61839 [chloroplast] + 0.00161446 prot_P62095 [chloroplast] + 0.00152104 prot_P62100 [chloroplast] + 0.00138054 prot_P62109 [chloroplast] + 0.00172321 prot_P62113 [chloroplast] -> O2, oxygen [chloroplast] + 4 H+, proton [thylakoidLumen] + 2 Plastoquinol-9 [chloroplast]. photosystem II (EC 1.10.3.9), encoded by ATTul_0_CG10090 and ATTul_0_CG10100 and ATTul_0_CG10590 and ATTul_0_CG10670 and ATTul_0_CG10850 and ATTul_0_1G42870 and ATTul_0_1G60580 and ATTul_0_1G71310 and ATTul_0_2G14110 and ATTul_0_2G29660 and ATTul_0_2G29840 and ATTul_0_3G30210 and ATTul_0_4G15100 and ATTul_0_5G64820 and AtCg00070 and AtCg00080 and AtCg00220 and AtCg00300 and AtCg00550 and AtCg00560 and AtCg00570 and AtCg00580 and AtCg00690 and AtCg00700.
- 2 H2O, water [chloroplast] + 4 H+, proton [chloroplast] + 4 Photon [chloroplast] + 2 Plastoquinone-9 [chloroplast] + 0.00585607 prot_G00237 [chloroplast] + 0.0043989 prot_G00266 [chloroplast] + 0.00847227 prot_G00352 [chloroplast] + 0.00840804 prot_G00479 [chloroplast] + 0.00411388 prot_G00580 [chloroplast] + 0.00354605 prot_G00643 [chloroplast] + 0.00334461 prot_G00708 [chloroplast] + 0.00747528 prot_G00957 [chloroplast] + 0.0106338 prot_G01275 [chloroplast] + 0.0254697 prot_G01577 [chloroplast] + 0.0118793 prot_G01579 [chloroplast] + 0.011988 prot_G01631 [chloroplast] + 0.0033811 prot_G01646 [chloroplast] + 0.00878283 prot_G01652 [chloroplast] + 0.00342562 prot_P56779 [chloroplast] + 0.00150243 prot_P56781 [chloroplast] + 0.0025454 prot_P56782 [chloroplast] + 0.00239724 prot_P56790 [chloroplast] + 0.00163125 prot_P60129 [chloroplast] + 0.00139477 prot_P61839 [chloroplast] + 0.00161446 prot_P62095 [chloroplast] + 0.00152104 prot_P62100 [chloroplast] + 0.00138054 prot_P62109 [chloroplast] + 0.00172321 prot_P62113 [chloroplast] -> O2, oxygen [chloroplast] + 4 H+, proton [thylakoidLumen] + 2 Plastoquinol-9 [chloroplast]. photosystem II (EC 1.10.3.9), encoded by ATTul_0_CG10090 and ATTul_0_CG10180 and ATTul_0_CG10500 and ATTul_0_CG10670 and ATTul_0_CG10850 and ATTul_0_1G42870 and ATTul_0_1G60580 and ATTul_0_1G71310 and ATTul_0_2G14110 and ATTul_0_2G29660 and ATTul_0_2G29840 and ATTul_0_3G30210 and ATTul_0_4G15100 and ATTul_0_5G64820 and AtCg00070 and AtCg00080 and AtCg00220 and AtCg00300 and AtCg00550 and AtCg00560 and AtCg00570 and AtCg00580 and AtCg00690 and AtCg00700.
- 2 H2O, water [chloroplast] + 4 H+, proton [chloroplast] + 4 Photon [chloroplast] + 2 Plastoquinone-9 [chloroplast] + 0.00585607 prot_G00237 [chloroplast] + 0.0043989 prot_G00266 [chloroplast] + 0.00847227 prot_G00352 [chloroplast] + 0.00840804 prot_G00479 [chloroplast] + 0.00411388 prot_G00580 [chloroplast] + 0.00354605 prot_G00643 [chloroplast] + 0.00334461 prot_G00708 [chloroplast] + 0.00747528 prot_G00957 [chloroplast] + 0.0106338 prot_G01275 [chloroplast] + 0.0118793 prot_G01579 [chloroplast] + 0.0033811 prot_G01591 [chloroplast] + 0.011988 prot_G01631 [chloroplast] + 0.0115804 prot_G01647 [chloroplast] + 0.0170967 prot_G01648 [chloroplast] + 0.00342562 prot_P56779 [chloroplast] + 0.00150243 prot_P56781 [chloroplast] + 0.0025454 prot_P56782 [chloroplast] + 0.00239724 prot_P56790 [chloroplast] + 0.00163125 prot_P60129 [chloroplast] + 0.00139477 prot_P61839 [chloroplast] + 0.00161446 prot_P62095 [chloroplast] + 0.00152104 prot_P62100 [chloroplast] + 0.00138054 prot_P62109 [chloroplast] + 0.00172321 prot_P62113 [chloroplast] -> O2, oxygen [chloroplast] + 4 H+, proton [thylakoidLumen] + 2 Plastoquinol-9 [chloroplast]. photosystem II (EC 1.10.3.9), encoded by ATTul_0_CG10090 and ATTul_0_CG10100 and ATTul_0_CG10590 and ATTul_0_CG10600 and ATTul_0_CG10850 and ATTul_0_1G42870 and ATTul_0_1G60580 and ATTul_0_1G71310 and ATTul_0_2G14110 and ATTul_0_2G29660 and ATTul_0_2G29840 and ATTul_0_3G30210 and ATTul_0_4G15100 and ATTul_0_5G64820 and AtCg00070 and AtCg00080 and AtCg00220 and AtCg00300 and AtCg00550 and AtCg00560 and AtCg00570 and AtCg00580 and AtCg00690 and AtCg00700.
- 2 H2O, water [chloroplast] + 4 H+, proton [chloroplast] + 4 Photon [chloroplast] + 2 Plastoquinone-9 [chloroplast] + 0.00585607 prot_G00237 [chloroplast] + 0.0043989 prot_G00266 [chloroplast] + 0.00847227 prot_G00352 [chloroplast] + 0.00840804 prot_G00479 [chloroplast] + 0.00411388 prot_G00580 [chloroplast] + 0.00354605 prot_G00643 [chloroplast] + 0.00334461 prot_G00708 [chloroplast] + 0.00747528 prot_G00957 [chloroplast] + 0.0106338 prot_G01275 [chloroplast] + 0.0254697 prot_G01577 [chloroplast] + 0.0118793 prot_G01579 [chloroplast] + 0.0033811 prot_G01591 [chloroplast] + 0.011988 prot_G01631 [chloroplast] + 0.00878283 prot_G01652 [chloroplast] + 0.00342562 prot_P56779 [chloroplast] + 0.00150243 prot_P56781 [chloroplast] + 0.0025454 prot_P56782 [chloroplast] + 0.00239724 prot_P56790 [chloroplast] + 0.00163125 prot_P60129 [chloroplast] + 0.00139477 prot_P61839 [chloroplast] + 0.00161446 prot_P62095 [chloroplast] + 0.00152104 prot_P62100 [chloroplast] + 0.00138054 prot_P62109 [chloroplast] + 0.00172321 prot_P62113 [chloroplast] -> O2, oxygen [chloroplast] + 4 H+, proton [thylakoidLumen] + 2 Plastoquinol-9 [chloroplast]. photosystem II (EC 1.10.3.9), encoded by ATTul_0_CG10090 and ATTul_0_CG10180 and ATTul_0_CG10500 and ATTul_0_CG10600 and ATTul_0_CG10850 and ATTul_0_1G42870 and ATTul_0_1G60580 and ATTul_0_1G71310 and ATTul_0_2G14110 and ATTul_0_2G29660 and ATTul_0_2G29840 and ATTul_0_3G30210 and ATTul_0_4G15100 and ATTul_0_5G64820 and AtCg00070 and AtCg00080 and AtCg00220 and AtCg00300 and AtCg00550 and AtCg00560 and AtCg00570 and AtCg00580 and AtCg00690 and AtCg00700.
- 2 H2O, water [chloroplast] + 4 H+, proton [chloroplast] + 4 Photon [chloroplast] + 2 Plastoquinone-9 [chloroplast] + 0.00585607 prot_G00237 [chloroplast] + 0.0043989 prot_G00266 [chloroplast] + 0.00847227 prot_G00352 [chloroplast] + 0.00840804 prot_G00479 [chloroplast] + 0.00411388 prot_G00580 [chloroplast] + 0.00354605 prot_G00643 [chloroplast] + 0.00334461 prot_G00708 [chloroplast] + 0.00721216 prot_G01189 [chloroplast] + 0.0106338 prot_G01275 [chloroplast] + 0.0118793 prot_G01579 [chloroplast] + 0.011988 prot_G01631 [chloroplast] + 0.0254697 prot_G01636 [chloroplast] + 0.0033811 prot_G01646 [chloroplast] + 0.0170967 prot_G01648 [chloroplast] + 0.00342562 prot_P56779 [chloroplast] + 0.00150243 prot_P56781 [chloroplast] + 0.0025454 prot_P56782 [chloroplast] + 0.00239724 prot_P56790 [chloroplast] + 0.00163125 prot_P60129 [chloroplast] + 0.00139477 prot_P61839 [chloroplast] + 0.00161446 prot_P62095 [chloroplast] + 0.00152104 prot_P62100 [chloroplast] + 0.00138054 prot_P62109 [chloroplast] + 0.00172321 prot_P62113 [chloroplast] -> O2, oxygen [chloroplast] + 4 H+, proton [thylakoidLumen] + 2 Plastoquinol-9 [chloroplast]. photosystem II (EC 1.10.3.9), encoded by ATTul_0_CG10090 and ATTul_0_CG10260 and ATTul_0_CG10590 and ATTul_0_CG10670 and ATTul_0_CG10850 and ATTul_0_1G42870 and ATTul_0_1G60580 and ATTul_0_1G71310 and ATTul_0_2G14110 and ATTul_0_2G29660 and ATTul_0_2G29840 and ATTul_0_3G30210 and ATTul_0_4G28750 and ATTul_0_5G64820 and AtCg00070 and AtCg00080 and AtCg00220 and AtCg00300 and AtCg00550 and AtCg00560 and AtCg00570 and AtCg00580 and AtCg00690 and AtCg00700.
- 2 H2O, water [chloroplast] + 4 H+, proton [chloroplast] + 4 Photon [chloroplast] + 2 Plastoquinone-9 [chloroplast] + 0.00585607 prot_G00237 [chloroplast] + 0.0043989 prot_G00266 [chloroplast] + 0.00847227 prot_G00352 [chloroplast] + 0.00840804 prot_G00479 [chloroplast] + 0.00411388 prot_G00580 [chloroplast] + 0.00354605 prot_G00643 [chloroplast] + 0.00334461 prot_G00708 [chloroplast] + 0.00747528 prot_G00957 [chloroplast] + 0.0106338 prot_G01275 [chloroplast] + 0.0118793 prot_G01579 [chloroplast] + 0.011988 prot_G01631 [chloroplast] + 0.0033811 prot_G01646 [chloroplast] + 0.0115804 prot_G01647 [chloroplast] + 0.00878283 prot_G01652 [chloroplast] + 0.00342562 prot_P56779 [chloroplast] + 0.00150243 prot_P56781 [chloroplast] + 0.0025454 prot_P56782 [chloroplast] + 0.00239724 prot_P56790 [chloroplast] + 0.00163125 prot_P60129 [chloroplast] + 0.00139477 prot_P61839 [chloroplast] + 0.00161446 prot_P62095 [chloroplast] + 0.00152104 prot_P62100 [chloroplast] + 0.00138054 prot_P62109 [chloroplast] + 0.00172321 prot_P62113 [chloroplast] -> O2, oxygen [chloroplast] + 4 H+, proton [thylakoidLumen] + 2 Plastoquinol-9 [chloroplast]. photosystem II (EC 1.10.3.9), encoded by ATTul_0_CG10090 and ATTul_0_CG10100 and ATTul_0_CG10500 and ATTul_0_CG10670 and ATTul_0_CG10850 and ATTul_0_1G42870 and ATTul_0_1G60580 and ATTul_0_1G71310 and ATTul_0_2G14110 and ATTul_0_2G29660 and ATTul_0_2G29840 and ATTul_0_3G30210 and ATTul_0_4G15100 and ATTul_0_5G64820 and AtCg00070 and AtCg00080 and AtCg00220 and AtCg00300 and AtCg00550 and AtCg00560 and AtCg00570 and AtCg00580 and AtCg00690 and AtCg00700.
- 2 H2O, water [chloroplast] + 4 H+, proton [chloroplast] + 4 Photon [chloroplast] + 2 Plastoquinone-9 [chloroplast] + 0.00585607 prot_G00237 [chloroplast] + 0.0043989 prot_G00266 [chloroplast] + 0.00847227 prot_G00352 [chloroplast] + 0.00840804 prot_G00479 [chloroplast] + 0.00411388 prot_G00580 [chloroplast] + 0.00354605 prot_G00643 [chloroplast] + 0.00334461 prot_G00708 [chloroplast] + 0.00747528 prot_G00957 [chloroplast] + 0.0106338 prot_G01275 [chloroplast] + 0.0118793 prot_G01579 [chloroplast] + 0.0033811 prot_G01591 [chloroplast] + 0.011988 prot_G01631 [chloroplast] + 0.0115804 prot_G01647 [chloroplast] + 0.00878283 prot_G01652 [chloroplast] + 0.00342562 prot_P56779 [chloroplast] + 0.00150243 prot_P56781 [chloroplast] + 0.0025454 prot_P56782 [chloroplast] + 0.00239724 prot_P56790 [chloroplast] + 0.00163125 prot_P60129 [chloroplast] + 0.00139477 prot_P61839 [chloroplast] + 0.00161446 prot_P62095 [chloroplast] + 0.00152104 prot_P62100 [chloroplast] + 0.00138054 prot_P62109 [chloroplast] + 0.00172321 prot_P62113 [chloroplast] -> O2, oxygen [chloroplast] + 4 H+, proton [thylakoidLumen] + 2 Plastoquinol-9 [chloroplast]. photosystem II (EC 1.10.3.9), encoded by ATTul_0_CG10090 and ATTul_0_CG10100 and ATTul_0_CG10500 and ATTul_0_CG10600 and ATTul_0_CG10850 and ATTul_0_1G42870 and ATTul_0_1G60580 and ATTul_0_1G71310 and ATTul_0_2G14110 and ATTul_0_2G29660 and ATTul_0_2G29840 and ATTul_0_3G30210 and ATTul_0_4G15100 and ATTul_0_5G64820 and AtCg00070 and AtCg00080 and AtCg00220 and AtCg00300 and AtCg00550 and AtCg00560 and AtCg00570 and AtCg00580 and AtCg00690 and AtCg00700.
- 2 H2O, water [chloroplast] + 4 H+, proton [chloroplast] + 4 Photon [chloroplast] + 2 Plastoquinone-9 [chloroplast] + 0.00585607 prot_G00237 [chloroplast] + 0.0043989 prot_G00266 [chloroplast] + 0.00847227 prot_G00352 [chloroplast] + 0.00840804 prot_G00479 [chloroplast] + 0.00411388 prot_G00580 [chloroplast] + 0.00354605 prot_G00643 [chloroplast] + 0.00334461 prot_G00708 [chloroplast] + 0.00747528 prot_G00957 [chloroplast] + 0.0106338 prot_G01275 [chloroplast] + 0.0254697 prot_G01604 [chloroplast] + 0.011988 prot_G01631 [chloroplast] + 0.0033811 prot_G01646 [chloroplast] + 0.0118793 prot_G01658 [chloroplast] + 0.0170967 prot_G01665 [chloroplast] + 0.00342562 prot_P56779 [chloroplast] + 0.00150243 prot_P56781 [chloroplast] + 0.0025454 prot_P56782 [chloroplast] + 0.00239724 prot_P56790 [chloroplast] + 0.00163125 prot_P60129 [chloroplast] + 0.00139477 prot_P61839 [chloroplast] + 0.00161446 prot_P62095 [chloroplast] + 0.00152104 prot_P62100 [chloroplast] + 0.00138054 prot_P62109 [chloroplast] + 0.00172321 prot_P62113 [chloroplast] -> O2, oxygen [chloroplast] + 4 H+, proton [thylakoidLumen] + 2 Plastoquinol-9 [chloroplast]. photosystem II (EC 1.10.3.9), encoded by ATTul_0_CG10040 and ATTul_0_CG10090 and ATTul_0_CG10360 and ATTul_0_CG10660 and ATTul_0_CG10670 and ATTul_0_1G42870 and ATTul_0_1G60580 and ATTul_0_1G71310 and ATTul_0_2G14110 and ATTul_0_2G29660 and ATTul_0_2G29840 and ATTul_0_3G30210 and ATTul_0_4G15100 and ATTul_0_5G64820 and AtCg00070 and AtCg00080 and AtCg00220 and AtCg00300 and AtCg00550 and AtCg00560 and AtCg00570 and AtCg00580 and AtCg00690 and AtCg00700.
- 2 H2O, water [chloroplast] + 4 H+, proton [chloroplast] + 4 Photon [chloroplast] + 2 Plastoquinone-9 [chloroplast] + 0.00585607 prot_G00237 [chloroplast] + 0.0043989 prot_G00266 [chloroplast] + 0.00847227 prot_G00352 [chloroplast] + 0.00840804 prot_G00479 [chloroplast] + 0.00411388 prot_G00580 [chloroplast] + 0.00354605 prot_G00643 [chloroplast] + 0.00334461 prot_G00708 [chloroplast] + 0.00747528 prot_G00957 [chloroplast] + 0.0106338 prot_G01275 [chloroplast] + 0.0033811 prot_G01591 [chloroplast] + 0.0254697 prot_G01604 [chloroplast] + 0.011988 prot_G01631 [chloroplast] + 0.0118793 prot_G01658 [chloroplast] + 0.0170967 prot_G01665 [chloroplast] + 0.00342562 prot_P56779 [chloroplast] + 0.00150243 prot_P56781 [chloroplast] + 0.0025454 prot_P56782 [chloroplast] + 0.00239724 prot_P56790 [chloroplast] + 0.00163125 prot_P60129 [chloroplast] + 0.00139477 prot_P61839 [chloroplast] + 0.00161446 prot_P62095 [chloroplast] + 0.00152104 prot_P62100 [chloroplast] + 0.00138054 prot_P62109 [chloroplast] + 0.00172321 prot_P62113 [chloroplast] -> O2, oxygen [chloroplast] + 4 H+, proton [thylakoidLumen] + 2 Plastoquinol-9 [chloroplast]. photosystem II (EC 1.10.3.9), encoded by ATTul_0_CG10040 and ATTul_0_CG10090 and ATTul_0_CG10360 and ATTul_0_CG10600 and ATTul_0_CG10660 and ATTul_0_1G42870 and ATTul_0_1G60580 and ATTul_0_1G71310 and ATTul_0_2G14110 and ATTul_0_2G29660 and ATTul_0_2G29840 and ATTul_0_3G30210 and ATTul_0_4G15100 and ATTul_0_5G64820 and AtCg00070 and AtCg00080 and AtCg00220 and AtCg00300 and AtCg00550 and AtCg00560 and AtCg00570 and AtCg00580 and AtCg00690 and AtCg00700.
- 2 H2O, water [chloroplast] + 4 H+, proton [chloroplast] + 4 Photon [chloroplast] + 2 Plastoquinone-9 [chloroplast] + 0.00585607 prot_G00237 [chloroplast] + 0.0043989 prot_G00266 [chloroplast] + 0.00847227 prot_G00352 [chloroplast] + 0.00840804 prot_G00479 [chloroplast] + 0.00411388 prot_G00580 [chloroplast] + 0.00354605 prot_G00643 [chloroplast] + 0.00334461 prot_G00708 [chloroplast] + 0.00747528 prot_G00957 [chloroplast] + 0.0106338 prot_G01275 [chloroplast] + 0.0254697 prot_G01604 [chloroplast] + 0.011988 prot_G01631 [chloroplast] + 0.0033811 prot_G01646 [chloroplast] + 0.0170967 prot_G01648 [chloroplast] + 0.0118793 prot_G01658 [chloroplast] + 0.00342562 prot_P56779 [chloroplast] + 0.00150243 prot_P56781 [chloroplast] + 0.0025454 prot_P56782 [chloroplast] + 0.00239724 prot_P56790 [chloroplast] + 0.00163125 prot_P60129 [chloroplast] + 0.00139477 prot_P61839 [chloroplast] + 0.00161446 prot_P62095 [chloroplast] + 0.00152104 prot_P62100 [chloroplast] + 0.00138054 prot_P62109 [chloroplast] + 0.00172321 prot_P62113 [chloroplast] -> O2, oxygen [chloroplast] + 4 H+, proton [thylakoidLumen] + 2 Plastoquinol-9 [chloroplast]. photosystem II (EC 1.10.3.9), encoded by ATTul_0_CG10040 and ATTul_0_CG10090 and ATTul_0_CG10360 and ATTul_0_CG10590 and ATTul_0_CG10670 and ATTul_0_1G42870 and ATTul_0_1G60580 and ATTul_0_1G71310 and ATTul_0_2G14110 and ATTul_0_2G29660 and ATTul_0_2G29840 and ATTul_0_3G30210 and ATTul_0_4G15100 and ATTul_0_5G64820 and AtCg00070 and AtCg00080 and AtCg00220 and AtCg00300 and AtCg00550 and AtCg00560 and AtCg00570 and AtCg00580 and AtCg00690 and AtCg00700.
- 2 H2O, water [chloroplast] + 4 H+, proton [chloroplast] + 4 Photon [chloroplast] + 2 Plastoquinone-9 [chloroplast] + 0.00585607 prot_G00237 [chloroplast] + 0.0043989 prot_G00266 [chloroplast] + 0.00847227 prot_G00352 [chloroplast] + 0.00840804 prot_G00479 [chloroplast] + 0.00411388 prot_G00580 [chloroplast] + 0.00354605 prot_G00643 [chloroplast] + 0.00334461 prot_G00708 [chloroplast] + 0.00747528 prot_G00957 [chloroplast] + 0.0106338 prot_G01275 [chloroplast] + 0.011988 prot_G01631 [chloroplast] + 0.0254697 prot_G01636 [chloroplast] + 0.0033811 prot_G01646 [chloroplast] + 0.0118793 prot_G01658 [chloroplast] + 0.0170967 prot_G01665 [chloroplast] + 0.00342562 prot_P56779 [chloroplast] + 0.00150243 prot_P56781 [chloroplast] + 0.0025454 prot_P56782 [chloroplast] + 0.00239724 prot_P56790 [chloroplast] + 0.00163125 prot_P60129 [chloroplast] + 0.00139477 prot_P61839 [chloroplast] + 0.00161446 prot_P62095 [chloroplast] + 0.00152104 prot_P62100 [chloroplast] + 0.00138054 prot_P62109 [chloroplast] + 0.00172321 prot_P62113 [chloroplast] -> O2, oxygen [chloroplast] + 4 H+, proton [thylakoidLumen] + 2 Plastoquinol-9 [chloroplast]. photosystem II (EC 1.10.3.9), encoded by ATTul_0_CG10040 and ATTul_0_CG10090 and ATTul_0_CG10260 and ATTul_0_CG10660 and ATTul_0_CG10670 and ATTul_0_1G42870 and ATTul_0_1G60580 and ATTul_0_1G71310 and ATTul_0_2G14110 and ATTul_0_2G29660 and ATTul_0_2G29840 and ATTul_0_3G30210 and ATTul_0_4G15100 and ATTul_0_5G64820 and AtCg00070 and AtCg00080 and AtCg00220 and AtCg00300 and AtCg00550 and AtCg00560 and AtCg00570 and AtCg00580 and AtCg00690 and AtCg00700.
- 2 H2O, water [chloroplast] + 4 H+, proton [chloroplast] + 4 Photon [chloroplast] + 2 Plastoquinone-9 [chloroplast] + 0.00585607 prot_G00237 [chloroplast] + 0.0043989 prot_G00266 [chloroplast] + 0.00847227 prot_G00352 [chloroplast] + 0.00840804 prot_G00479 [chloroplast] + 0.00411388 prot_G00580 [chloroplast] + 0.00354605 prot_G00643 [chloroplast] + 0.00334461 prot_G00708 [chloroplast] + 0.00747528 prot_G00957 [chloroplast] + 0.0106338 prot_G01275 [chloroplast] + 0.0033811 prot_G01591 [chloroplast] + 0.0254697 prot_G01604 [chloroplast] + 0.011988 prot_G01631 [chloroplast] + 0.0170967 prot_G01648 [chloroplast] + 0.0118793 prot_G01658 [chloroplast] + 0.00342562 prot_P56779 [chloroplast] + 0.00150243 prot_P56781 [chloroplast] + 0.0025454 prot_P56782 [chloroplast] + 0.00239724 prot_P56790 [chloroplast] + 0.00163125 prot_P60129 [chloroplast] + 0.00139477 prot_P61839 [chloroplast] + 0.00161446 prot_P62095 [chloroplast] + 0.00152104 prot_P62100 [chloroplast] + 0.00138054 prot_P62109 [chloroplast] + 0.00172321 prot_P62113 [chloroplast] -> O2, oxygen [chloroplast] + 4 H+, proton [thylakoidLumen] + 2 Plastoquinol-9 [chloroplast]. photosystem II (EC 1.10.3.9), encoded by ATTul_0_CG10040 and ATTul_0_CG10090 and ATTul_0_CG10360 and ATTul_0_CG10590 and ATTul_0_CG10600 and ATTul_0_1G42870 and ATTul_0_1G60580 and ATTul_0_1G71310 and ATTul_0_2G14110 and ATTul_0_2G29660 and ATTul_0_2G29840 and ATTul_0_3G30210 and ATTul_0_4G15100 and ATTul_0_5G64820 and AtCg00070 and AtCg00080 and AtCg00220 and AtCg00300 and AtCg00550 and AtCg00560 and AtCg00570 and AtCg00580 and AtCg00690 and AtCg00700.
- 2 H2O, water [chloroplast] + 4 H+, proton [chloroplast] + 4 Photon [chloroplast] + 2 Plastoquinone-9 [chloroplast] + 0.00585607 prot_G00237 [chloroplast] + 0.0043989 prot_G00266 [chloroplast] + 0.00847227 prot_G00352 [chloroplast] + 0.00840804 prot_G00479 [chloroplast] + 0.00411388 prot_G00580 [chloroplast] + 0.00354605 prot_G00643 [chloroplast] + 0.00334461 prot_G00708 [chloroplast] + 0.00747528 prot_G00957 [chloroplast] + 0.0106338 prot_G01275 [chloroplast] + 0.0254697 prot_G01604 [chloroplast] + 0.011988 prot_G01631 [chloroplast] + 0.0033811 prot_G01646 [chloroplast] + 0.00878283 prot_G01652 [chloroplast] + 0.0118793 prot_G01658 [chloroplast] + 0.00342562 prot_P56779 [chloroplast] + 0.00150243 prot_P56781 [chloroplast] + 0.0025454 prot_P56782 [chloroplast] + 0.00239724 prot_P56790 [chloroplast] + 0.00163125 prot_P60129 [chloroplast] + 0.00139477 prot_P61839 [chloroplast] + 0.00161446 prot_P62095 [chloroplast] + 0.00152104 prot_P62100 [chloroplast] + 0.00138054 prot_P62109 [chloroplast] + 0.00172321 prot_P62113 [chloroplast] -> O2, oxygen [chloroplast] + 4 H+, proton [thylakoidLumen] + 2 Plastoquinol-9 [chloroplast]. photosystem II (EC 1.10.3.9), encoded by ATTul_0_CG10040 and ATTul_0_CG10090 and ATTul_0_CG10360 and ATTul_0_CG10500 and ATTul_0_CG10670 and ATTul_0_1G42870 and ATTul_0_1G60580 and ATTul_0_1G71310 and ATTul_0_2G14110 and ATTul_0_2G29660 and ATTul_0_2G29840 and ATTul_0_3G30210 and ATTul_0_4G15100 and ATTul_0_5G64820 and AtCg00070 and AtCg00080 and AtCg00220 and AtCg00300 and AtCg00550 and AtCg00560 and AtCg00570 and AtCg00580 and AtCg00690 and AtCg00700.
- 2 H2O, water [chloroplast] + 4 H+, proton [chloroplast] + 4 Photon [chloroplast] + 2 Plastoquinone-9 [chloroplast] + 0.00585607 prot_G00237 [chloroplast] + 0.0043989 prot_G00266 [chloroplast] + 0.00847227 prot_G00352 [chloroplast] + 0.00840804 prot_G00479 [chloroplast] + 0.00411388 prot_G00580 [chloroplast] + 0.00354605 prot_G00643 [chloroplast] + 0.00334461 prot_G00708 [chloroplast] + 0.00747528 prot_G00957 [chloroplast] + 0.0106338 prot_G01275 [chloroplast] + 0.0033811 prot_G01591 [chloroplast] + 0.011988 prot_G01631 [chloroplast] + 0.0254697 prot_G01636 [chloroplast] + 0.0118793 prot_G01658 [chloroplast] + 0.0170967 prot_G01665 [chloroplast] + 0.00342562 prot_P56779 [chloroplast] + 0.00150243 prot_P56781 [chloroplast] + 0.0025454 prot_P56782 [chloroplast] + 0.00239724 prot_P56790 [chloroplast] + 0.00163125 prot_P60129 [chloroplast] + 0.00139477 prot_P61839 [chloroplast] + 0.00161446 prot_P62095 [chloroplast] + 0.00152104 prot_P62100 [chloroplast] + 0.00138054 prot_P62109 [chloroplast] + 0.00172321 prot_P62113 [chloroplast] -> O2, oxygen [chloroplast] + 4 H+, proton [thylakoidLumen] + 2 Plastoquinol-9 [chloroplast]. photosystem II (EC 1.10.3.9), encoded by ATTul_0_CG10040 and ATTul_0_CG10090 and ATTul_0_CG10260 and ATTul_0_CG10600 and ATTul_0_CG10660 and ATTul_0_1G42870 and ATTul_0_1G60580 and ATTul_0_1G71310 and ATTul_0_2G14110 and ATTul_0_2G29660 and ATTul_0_2G29840 and ATTul_0_3G30210 and ATTul_0_4G15100 and ATTul_0_5G64820 and AtCg00070 and AtCg00080 and AtCg00220 and AtCg00300 and AtCg00550 and AtCg00560 and AtCg00570 and AtCg00580 and AtCg00690 and AtCg00700.
- 2 H2O, water [chloroplast] + 4 H+, proton [chloroplast] + 4 Photon [chloroplast] + 2 Plastoquinone-9 [chloroplast] + 0.00585607 prot_G00237 [chloroplast] + 0.0043989 prot_G00266 [chloroplast] + 0.00847227 prot_G00352 [chloroplast] + 0.00840804 prot_G00479 [chloroplast] + 0.00411388 prot_G00580 [chloroplast] + 0.00354605 prot_G00643 [chloroplast] + 0.00334461 prot_G00708 [chloroplast] + 0.00747528 prot_G00957 [chloroplast] + 0.0106338 prot_G01275 [chloroplast] + 0.011988 prot_G01631 [chloroplast] + 0.0254697 prot_G01636 [chloroplast] + 0.0033811 prot_G01646 [chloroplast] + 0.0170967 prot_G01648 [chloroplast] + 0.0118793 prot_G01658 [chloroplast] + 0.00342562 prot_P56779 [chloroplast] + 0.00150243 prot_P56781 [chloroplast] + 0.0025454 prot_P56782 [chloroplast] + 0.00239724 prot_P56790 [chloroplast] + 0.00163125 prot_P60129 [chloroplast] + 0.00139477 prot_P61839 [chloroplast] + 0.00161446 prot_P62095 [chloroplast] + 0.00152104 prot_P62100 [chloroplast] + 0.00138054 prot_P62109 [chloroplast] + 0.00172321 prot_P62113 [chloroplast] -> O2, oxygen [chloroplast] + 4 H+, proton [thylakoidLumen] + 2 Plastoquinol-9 [chloroplast]. photosystem II (EC 1.10.3.9), encoded by ATTul_0_CG10040 and ATTul_0_CG10090 and ATTul_0_CG10260 and ATTul_0_CG10590 and ATTul_0_CG10670 and ATTul_0_1G42870 and ATTul_0_1G60580 and ATTul_0_1G71310 and ATTul_0_2G14110 and ATTul_0_2G29660 and ATTul_0_2G29840 and ATTul_0_3G30210 and ATTul_0_4G15100 and ATTul_0_5G64820 and AtCg00070 and AtCg00080 and AtCg00220 and AtCg00300 and AtCg00550 and AtCg00560 and AtCg00570 and AtCg00580 and AtCg00690 and AtCg00700.
- 2 H2O, water [chloroplast] + 4 H+, proton [chloroplast] + 4 Photon [chloroplast] + 2 Plastoquinone-9 [chloroplast] + 0.00585607 prot_G00237 [chloroplast] + 0.0043989 prot_G00266 [chloroplast] + 0.00847227 prot_G00352 [chloroplast] + 0.00840804 prot_G00479 [chloroplast] + 0.00411388 prot_G00580 [chloroplast] + 0.00354605 prot_G00643 [chloroplast] + 0.00334461 prot_G00708 [chloroplast] + 0.00721216 prot_G01189 [chloroplast] + 0.0106338 prot_G01275 [chloroplast] + 0.0254697 prot_G01577 [chloroplast] + 0.0118793 prot_G01579 [chloroplast] + 0.011988 prot_G01631 [chloroplast] + 0.0033811 prot_G01646 [chloroplast] + 0.0170967 prot_G01665 [chloroplast] + 0.00342562 prot_P56779 [chloroplast] + 0.00150243 prot_P56781 [chloroplast] + 0.0025454 prot_P56782 [chloroplast] + 0.00239724 prot_P56790 [chloroplast] + 0.00163125 prot_P60129 [chloroplast] + 0.00139477 prot_P61839 [chloroplast] + 0.00161446 prot_P62095 [chloroplast] + 0.00152104 prot_P62100 [chloroplast] + 0.00138054 prot_P62109 [chloroplast] + 0.00172321 prot_P62113 [chloroplast] -> O2, oxygen [chloroplast] + 4 H+, proton [thylakoidLumen] + 2 Plastoquinol-9 [chloroplast]. photosystem II (EC 1.10.3.9), encoded by ATTul_0_CG10090 and ATTul_0_CG10180 and ATTul_0_CG10660 and ATTul_0_CG10670 and ATTul_0_CG10850 and ATTul_0_1G42870 and ATTul_0_1G60580 and ATTul_0_1G71310 and ATTul_0_2G14110 and ATTul_0_2G29660 and ATTul_0_2G29840 and ATTul_0_3G30210 and ATTul_0_4G28750 and ATTul_0_5G64820 and AtCg00070 and AtCg00080 and AtCg00220 and AtCg00300 and AtCg00550 and AtCg00560 and AtCg00570 and AtCg00580 and AtCg00690 and AtCg00700.
- 2 H2O, water [chloroplast] + 4 H+, proton [chloroplast] + 4 Photon [chloroplast] + 2 Plastoquinone-9 [chloroplast] + 0.00585607 prot_G00237 [chloroplast] + 0.0043989 prot_G00266 [chloroplast] + 0.00847227 prot_G00352 [chloroplast] + 0.00840804 prot_G00479 [chloroplast] + 0.00411388 prot_G00580 [chloroplast] + 0.00354605 prot_G00643 [chloroplast] + 0.00334461 prot_G00708 [chloroplast] + 0.00747528 prot_G00957 [chloroplast] + 0.0106338 prot_G01275 [chloroplast] + 0.0254697 prot_G01577 [chloroplast] + 0.011988 prot_G01631 [chloroplast] + 0.0033811 prot_G01646 [chloroplast] + 0.0118793 prot_G01658 [chloroplast] + 0.0170967 prot_G01665 [chloroplast] + 0.00342562 prot_P56779 [chloroplast] + 0.00150243 prot_P56781 [chloroplast] + 0.0025454 prot_P56782 [chloroplast] + 0.00239724 prot_P56790 [chloroplast] + 0.00163125 prot_P60129 [chloroplast] + 0.00139477 prot_P61839 [chloroplast] + 0.00161446 prot_P62095 [chloroplast] + 0.00152104 prot_P62100 [chloroplast] + 0.00138054 prot_P62109 [chloroplast] + 0.00172321 prot_P62113 [chloroplast] -> O2, oxygen [chloroplast] + 4 H+, proton [thylakoidLumen] + 2 Plastoquinol-9 [chloroplast]. photosystem II (EC 1.10.3.9), encoded by ATTul_0_CG10040 and ATTul_0_CG10090 and ATTul_0_CG10180 and ATTul_0_CG10660 and ATTul_0_CG10670 and ATTul_0_1G42870 and ATTul_0_1G60580 and ATTul_0_1G71310 and ATTul_0_2G14110 and ATTul_0_2G29660 and ATTul_0_2G29840 and ATTul_0_3G30210 and ATTul_0_4G15100 and ATTul_0_5G64820 and AtCg00070 and AtCg00080 and AtCg00220 and AtCg00300 and AtCg00550 and AtCg00560 and AtCg00570 and AtCg00580 and AtCg00690 and AtCg00700.
- 2 H2O, water [chloroplast] + 4 H+, proton [chloroplast] + 4 Photon [chloroplast] + 2 Plastoquinone-9 [chloroplast] + 0.00585607 prot_G00237 [chloroplast] + 0.0043989 prot_G00266 [chloroplast] + 0.00847227 prot_G00352 [chloroplast] + 0.00840804 prot_G00479 [chloroplast] + 0.00411388 prot_G00580 [chloroplast] + 0.00354605 prot_G00643 [chloroplast] + 0.00334461 prot_G00708 [chloroplast] + 0.00747528 prot_G00957 [chloroplast] + 0.0106338 prot_G01275 [chloroplast] + 0.0033811 prot_G01591 [chloroplast] + 0.0254697 prot_G01604 [chloroplast] + 0.011988 prot_G01631 [chloroplast] + 0.00878283 prot_G01652 [chloroplast] + 0.0118793 prot_G01658 [chloroplast] + 0.00342562 prot_P56779 [chloroplast] + 0.00150243 prot_P56781 [chloroplast] + 0.0025454 prot_P56782 [chloroplast] + 0.00239724 prot_P56790 [chloroplast] + 0.00163125 prot_P60129 [chloroplast] + 0.00139477 prot_P61839 [chloroplast] + 0.00161446 prot_P62095 [chloroplast] + 0.00152104 prot_P62100 [chloroplast] + 0.00138054 prot_P62109 [chloroplast] + 0.00172321 prot_P62113 [chloroplast] -> O2, oxygen [chloroplast] + 4 H+, proton [thylakoidLumen] + 2 Plastoquinol-9 [chloroplast]. photosystem II (EC 1.10.3.9), encoded by ATTul_0_CG10040 and ATTul_0_CG10090 and ATTul_0_CG10360 and ATTul_0_CG10500 and ATTul_0_CG10600 and ATTul_0_1G42870 and ATTul_0_1G60580 and ATTul_0_1G71310 and ATTul_0_2G14110 and ATTul_0_2G29660 and ATTul_0_2G29840 and ATTul_0_3G30210 and ATTul_0_4G15100 and ATTul_0_5G64820 and AtCg00070 and AtCg00080 and AtCg00220 and AtCg00300 and AtCg00550 and AtCg00560 and AtCg00570 and AtCg00580 and AtCg00690 and AtCg00700.